EMBL GEMs Enterococcus pallens ATCC BAA 351: Citric Acid Cycle
Organism: Enterococcus pallens ATCC BAA 351
7 reactions and 9 genes.
The model file names no subsystems; reactions are grouped by the subsystem or pathway that their identifiers have in BiGG, VMH, KEGG or MetaCyc, so a group may be only a fragment of its pathway.

- Coenzyme A + S Succinyldihydrolipoamide => Succinyl-CoA + Dihydrolipoamide in the cytosol. Oxoglutarate dehydrogenase (dihydrolipoamide S-succinyltransferase) (EC 2.3.1.61), encoded by WP_010756856.1.
- Fumarate + H2O <=> L-Malate in the cytosol. Fumarase (EC 4.2.1.2), encoded by WP_010756785.1.
- Flavin adenine dinucleotide reduced + Fumarate => Flavin adenine dinucleotide oxidized + Succinate in the cytosol. Succinate dehydrogenase (EC 1.3.5.1), encoded by WP_010755978.1.
- Citrate <=> Isocitrate in the cytosol. Aconitase (EC 4.2.1.3), encoded by WP_010756033.1.
- Isocitrate + Nicotinamide adenine dinucleotide phosphate <=> 2-Oxoglutarate + CO2 + Nicotinamide adenine dinucleotide phosphate - reduced in the cytosol. Isocitrate dehydrogenase (NADP) (EC 1.1.1.42), encoded by WP_010756032.1.
- Citrate => Acetate + Oxaloacetate in the cytosol. Citrate lyase (EC 4.1.3.6), encoded by WP_010755540.1 and WP_010755541.1 and WP_010755542.1.
- Acetyl-CoA + H2O + Oxaloacetate => Citrate + Coenzyme A + H+ in the cytosol. Citrate synthase (EC 2.3.3.3), encoded by WP_010756034.1.

Genes: WP_010756033.1, WP_010756856.1, WP_010755540.1, WP_010755541.1, WP_010755542.1, WP_010756034.1, WP_010756785.1, WP_010756032.1, WP_010755978.1